Pathway: Metabolic pathways - Stenotrophomonas maltophilia K279a (part 5 of 7)
KEGG pathway sml01100
Organism: Stenotrophomonas maltophilia K279a (Prokaryotes > Bacteria > other Gammaproteobacteria > Stenotrophomonas)
The steps and any description are KEGG's general ones. This genome's genes are matched to them by orthology.

## Further reactions
- Hydroxypyruvate <=> D-Glycerate. D-Glycerate + NADP+ <=> Hydroxypyruvate + NADPH + H+ (R01392, EC 1.1.1.79, 1.1.1.81). Catalysed by glyoxylate/hydroxypyruvate/2-ketogluconate reductase: Smlt3428.
- D-Glycerate <=> 3-Phospho-D-glycerate. ATP + D-Glycerate <=> ADP + 3-Phospho-D-glycerate (R01514, EC 2.7.1.31). Catalysed by D-glycerate 3-kinase: Smlt3617.
- Demethylmenaquinol <=> Menaquinol. Demethylmenaquinol + S-Adenosyl-L-methionine <=> Menaquinol + S-Adenosyl-L-homocysteine (R09736, EC 2.1.1.163). Catalysed by demethylmenaquinone methyltransferase / 2-methoxy-6-polyprenyl-1,4-benzoquinol methylase: ubiE.
- Cob(II)yrinate a,c diamide <=> Adenosyl cobyrinate a,c diamide. 2 ATP + 2 Cob(II)yrinate a,c diamide + [Reduced NADPH---hemoprotein reductase] <=> 2 Triphosphate + 2 Adenosyl cobyrinate a,c diamide + [Oxidized NADPH---hemoprotein reductase] (R12184, EC 2.5.1.17). Catalysed by cob(I)alamin adenosyltransferase: Smlt0823.
- N1-(5-Phospho-alpha-D-ribosyl)-5,6-dimethylbenzimidazole <=> alpha-Ribazole. N1-(5-Phospho-alpha-D-ribosyl)-5,6-dimethylbenzimidazole + H2O <=> alpha-Ribazole + Orthophosphate (R04594, EC 3.1.3.73). Catalysed by alpha-ribazole phosphatase: Smlt0586.
- trans-Cinnamate <=> cis-3-(3-Carboxyethenyl)-3,5-cyclohexadiene-1,2-diol. trans-Cinnamate + Oxygen + NADH + H+ <=> cis-3-(3-Carboxyethenyl)-3,5-cyclohexadiene-1,2-diol + NAD+ (R06783, EC 1.14.12.19). Catalysed by 3-phenylpropionate/trans-cinnamate dioxygenase ferredoxin component: Smlt1150.
- 5-Carboxy-2-pentenoyl-CoA <=> (3S)-3-Hydroxyadipyl-CoA. 5-Carboxy-2-pentenoyl-CoA + H2O <=> (3S)-3-Hydroxyadipyl-CoA (R06942, EC 4.2.1.17). Catalysed by 3-hydroxyacyl-CoA dehydrogenase / enoyl-CoA hydratase / 3-hydroxybutyryl-CoA epimerase: Smlt3556.
- (3S)-3-Hydroxyadipyl-CoA <=> 3-Oxoadipyl-CoA. (3S)-3-Hydroxyadipyl-CoA + NAD+ <=> 3-Oxoadipyl-CoA + NADH + H+ (R06941, EC 1.1.1.35). Catalysed by 3-hydroxyacyl-CoA dehydrogenase / enoyl-CoA hydratase / 3-hydroxybutyryl-CoA epimerase: Smlt3556.
- 3-Oxoadipyl-CoA <=> Succinyl-CoA. Succinyl-CoA + Acetyl-CoA <=> CoA + 3-Oxoadipyl-CoA (R00829, EC 2.3.1.16). Catalysed by acetyl-CoA acyltransferase: Smlt2051.
- 3,4-Dihydroxy-L-phenylalanine <=> 4,5-seco-Dopa. 3,4-Dihydroxy-L-phenylalanine + Oxygen <=> 4,5-seco-Dopa (R08836, EC 1.13.11.-). Catalysed by 4,5-DOPA dioxygenase extradiol: Smlt0554.
- Coproporphyrin III <=> Fe-coproporphyrin III. Fe-coproporphyrin III + 2 H+ <=> Coproporphyrin III + Fe2+ (R11329, EC 4.99.1.9). Catalysed by protoporphyrin/coproporphyrin ferrochelatase: hemH.
- L-Galactose <=> L-Galactono-1,4-lactone. L-Galactose + NAD+ <=> L-Galactono-1,4-lactone + NADH + H+ (R07675, EC 1.1.1.122). Catalysed by D-threo-aldose 1-dehydrogenase: putative dehydrogenase (Smlt1679).
- Pyruvate <=> L-Alanine. L-Alanine + 2-Oxoglutarate <=> Pyruvate + L-Glutamate (R00258, EC 2.6.1.2). Catalysed by alanine-synthesizing transaminase: Smlt3957.
- Anthraniloyl-CoA <=> 2-Methylquinolin-4-ol. Anthraniloyl-CoA + 2 Malonyl-CoA <=> 2-Methylquinolin-4-ol + 3 CO2 + 3 CoA (R12049, EC 2.3.1.-). Catalysed by acyl carrier protein: acpP (Smlt1030), acpP (Smlt4570), Smlt4571.
- Indoleglycerol phosphate <=> Indole. Indoleglycerol phosphate <=> Indole + D-Glyceraldehyde 3-phosphate (R02340, EC 4.2.1.20). Catalysed by tryptophan synthase alpha chain: trpA; tryptophan synthase beta chain: trpB.
- Acetate <=> Acetyl-CoA. ATP + Acetate + CoA <=> AMP + Diphosphate + Acetyl-CoA (R00235, EC 6.2.1.1). Catalysed by acetyl-CoA synthetase: acsA (Smlt4623).
- 5,10-Methylenetetrahydrofolate <=> 5-Methyltetrahydrofolate. 5-Methyltetrahydrofolate + NAD+ <=> 5,10-Methylenetetrahydrofolate + NADH + H+ (R07168, EC 1.5.1.54). Catalysed by methylenetetrahydrofolate reductase (NADH): metF (Smlt0767), Smlt2582.
- 2-Dehydro-3-deoxy-D-gluconate <=> 2-Dehydro-3-deoxy-6-phospho-D-gluconate. ATP + 2-Dehydro-3-deoxy-D-gluconate <=> ADP + 2-Dehydro-3-deoxy-6-phospho-D-gluconate (R01541, EC 2.7.1.45). Catalysed by 2-dehydro-3-deoxygluconokinase: Smlt2606.
- Thiamin monophosphate <=> Thiamine. Thiamin monophosphate + H2O <=> Thiamine + Orthophosphate (R02135, EC 3.1.3.1, 3.1.3.100). Catalysed by alkaline phosphatase: Smlt3463, phoA; ribosome biogenesis GTPase / thiamine phosphate phosphatase: Smlt3956.
- L-Threonine <=> 2-Oxobutanoate. L-Threonine <=> 2-Oxobutanoate + Ammonia (R00996, EC 4.3.1.19). Catalysed by threonine dehydratase: tdcB (Smlt3916), Smlt4470.
- (Gal)1 (GlcNAc)2 (S)1 <=> (Gal)1 (GlcNAc)1 (S)1. G13074 + H2O <=> G01391 + N-Acetyl-D-glucosamine (R07809, EC 3.2.1.52). Catalysed by hexosaminidase: nahB (Smlt4027).
- (Gal)1 (GlcNAc)2 (S)2 <=> (Gal)1 (GlcNAc)1 (S)1. G13073 + H2O <=> G01391 + N-Acetyl-D-glucosamine 6-sulfate (R07810, EC 3.2.1.52). Catalysed by hexosaminidase: nahB.
- 7,8-Dihydroneopterin 3'-triphosphate <=> 6-Pyruvoyltetrahydropterin. 7,8-Dihydroneopterin 3'-triphosphate <=> 6-Pyruvoyltetrahydropterin + Triphosphate (R04286, EC 4.2.3.12). Catalysed by 6-pyruvoyltetrahydropterin/6-carboxytetrahydropterin synthase: Smlt0601.
- Ammonia <=> L-Glutamine. ATP + L-Glutamate + Ammonia <=> ADP + Orthophosphate + L-Glutamine (R00253, EC 6.3.1.2). Catalysed by glutamine synthetase: glnA (Smlt0151), Smlt1580.
- (2R)-3-Sulfolactate <=> 3-Sulfopyruvate. (2R)-3-Sulfolactate + NAD+ <=> 3-Sulfopyruvate + NADH + H+ (R07136, EC 1.1.1.37). Catalysed by malate dehydrogenase: mdh.
- N-Acetylornithine <=> L-Ornithine. N-Acetylornithine + H2O <=> Acetate + L-Ornithine (R00669, EC 3.5.1.16). Catalysed by acetylornithine deacetylase: Smlt3300.
- L-Arginine <=> L-Ornithine + Urea. L-Arginine + H2O <=> L-Ornithine + Urea (R00551, EC 3.5.3.1). Catalysed by arginase: argI (Smlt0341).
- 3-Oxopropanoate <=> Acetyl-CoA. 3-Oxopropanoate + CoA + NAD+ <=> Acetyl-CoA + CO2 + NADH + H+ (R00705, EC 1.2.1.18, 1.2.1.27). Catalysed by malonate-semialdehyde dehydrogenase (acetylating) / methylmalonate-semialdehyde dehydrogenase: Smlt0264.
- 3-Oxopropanoate <=> Acetyl-CoA. 3-Oxopropanoate + CoA + NADP+ <=> Acetyl-CoA + CO2 + NADPH + H+ (R00706, EC 1.2.1.18). Catalysed by malonate-semialdehyde dehydrogenase (acetylating) / methylmalonate-semialdehyde dehydrogenase: Smlt0264.
- Acetoacetate <=> (R)-3-Hydroxybutanoate. (R)-3-Hydroxybutanoate + NAD+ <=> Acetoacetate + NADH + H+ (R01361, EC 1.1.1.30). Catalysed by 3-hydroxybutyrate dehydrogenase: Smlt2084.
- 1-Dephospho-KDO2-lipid A <=> 1-PEtN-KDO2-lipid A. Phosphatidylethanolamine + 1-Dephospho-KDO2-lipid A <=> Diacylglycerol + 1-PEtN-KDO2-lipid A (R12202, EC 2.7.8.43). Catalysed by lipid A ethanolaminephosphotransferase: Smlt2804, Smlt3571.
- 4'-Dephosphorylated 1-PEtN-KDO-lipid A <=> H. pylori KDO-lipid A. 4'-Dephosphorylated 1-PEtN-KDO-lipid A + H2O <=> H. pylori KDO-lipid A + (R)-3-(Tetradecanoyloxy)hexadecanoic acid (R12204, EC 3.1.1.-). Catalysed by lipid A 3-O-deacylase: Smlt4049.
- L-Serine <=> Pyruvate. L-Serine <=> Pyruvate + Ammonia (R00220, EC 4.3.1.17, 4.3.1.19). Catalysed by L-serine dehydratase: sdaA (Smlt3631); threonine dehydratase: tdcB, Smlt4470.
- 8-Amino-7-(carboxyamino)nonanoate <=> Dethiobiotin. 8-Amino-7-(carboxyamino)nonanoate + ATP <=> Dethiobiotin + ADP + Orthophosphate (R12934, EC 6.3.3.3). Catalysed by dethiobiotin synthetase: bioD.
- L-Histidine <=> Hercynine. L-Histidine + 3 S-Adenosyl-L-methionine + H+ <=> Hercynine + 3 S-Adenosyl-L-homocysteine (R01169, EC 2.1.1.44). Catalysed by L-histidine Nalpha-methyltransferase: Smlt4651.
- GDP-4-dehydro-6-deoxy-D-mannose <=> GDP-4-amino-4,6-dideoxy-alpha-D-mannose. GDP-4-amino-4,6-dideoxy-alpha-D-mannose + 2-Oxoglutarate <=> GDP-4-dehydro-6-deoxy-D-mannose + L-Glutamate (R10460, EC 2.6.1.102). Catalysed by perosamine synthetase: Smlt1417.
- S-Adenosyl-L-homocysteine <=> L-Homocysteine. S-Adenosyl-L-homocysteine + H2O <=> Adenosine + L-Homocysteine (R00192, EC 3.13.2.1). Catalysed by adenosylhomocysteinase: sahH (Smlt0775).
- 1D-myo-Inositol 3-phosphate <=> myo-Inositol. 1D-myo-Inositol 3-phosphate + H2O <=> myo-Inositol + Orthophosphate (R01187, EC 3.1.3.25). Catalysed by myo-inositol-1(or 4)-monophosphatase: suhB (Smlt3321).
- L-Arginine <=> Agmatine. L-Arginine <=> Agmatine + CO2 (R00566, EC 4.1.1.19). Catalysed by arginine decarboxylase: Smlt2942; arginine decarboxylase: speA (Smlt4364).
- gamma-L-Glutamylputrescine <=> gamma-Glutamyl-gamma-aminobutyraldehyde. gamma-L-Glutamylputrescine + H2O + Oxygen <=> gamma-Glutamyl-gamma-aminobutyraldehyde + Ammonia + Hydrogen peroxide (R07415, EC 1.4.3.-). Catalysed by gamma-glutamylputrescine oxidase: Smlt1578.
- (S)-Malate <=> Pyruvate + CO2. (S)-Malate + NADP+ <=> Pyruvate + CO2 + NADPH + H+ (R00216, EC 1.1.1.40). Catalysed by malate dehydrogenase (oxaloacetate-decarboxylating)(NADP+): maeB (Smlt3940).
- Sulfite <=> Hydrogen sulfide. Hydrogen sulfide + 3 NADP+ + 3 H2O <=> Sulfite + 3 NADPH + 3 H+ (R00858, EC 1.8.1.2). Catalysed by sulfite reductase (NADPH) flavoprotein alpha-component: Smlt1138, cysJ (Smlt2763), Smlt4221.
- UDP-alpha-D-galactose <=> UDP-glucose. UDP-glucose <=> UDP-alpha-D-galactose (R00291, EC 5.1.3.2). Catalysed by UDP-glucose 4-epimerase: galE (Smlt3413), Smlt4139.
- sn-Glycerol 3-phosphate <=> 1-Acyl-sn-glycerol 3-phosphate. sn-Glycerol 3-phosphate + Acyl-CoA <=> 1-Acyl-sn-glycerol 3-phosphate + CoA (R00851, EC 2.3.1.15). Catalysed by glycerol-3-phosphate O-acyltransferase: plsB (Smlt0102).
- (S)-1-Pyrroline-5-carboxylate <=> L-Proline. L-Proline + NAD+ <=> (S)-1-Pyrroline-5-carboxylate + NADH + H+ (R01248, EC 1.5.1.2). Catalysed by pyrroline-5-carboxylate reductase: Smlt1087.
- 3-(Methylthio)propanoyl-CoA <=> 3-(Methylthio)acryloyl-CoA. 3-(Methylthio)propanoyl-CoA + Acceptor <=> 3-(Methylthio)acryloyl-CoA + Reduced acceptor (R11130, EC 1.3.99.41). Catalysed by 3-(methylsulfanyl)propanoyl-CoA dehydrogenase: Smlt3352.
- Prephenate <=> 3-(4-Hydroxyphenyl)pyruvate. Prephenate + NAD+ <=> 3-(4-Hydroxyphenyl)pyruvate + CO2 + NADH + H+ (R01728, EC 1.3.1.12). Catalysed by prephenate dehydrogenase: Smlt1998.
- Prephenate <=> L-Arogenate. Oxaloacetate + L-Arogenate <=> L-Aspartate + Prephenate (R01731, EC 2.6.1.57). Catalysed by aromatic-amino-acid transaminase: aspC.
- L-Ornithine <=> D-Ornithine (R00672, EC 5.1.1.10). Catalysed by amino-acid racemase: Smlt3366.
- L-Arogenate <=> L-Phenylalanine. L-Arogenate <=> L-Phenylalanine + H2O + CO2 (R00691, EC 4.2.1.51). Catalysed by chorismate mutase / prephenate dehydratase: pheA.
- N-Acetyl-D-glucosamine <=> N-Acetyl-D-glucosamine 6-phosphate. ATP + N-Acetyl-D-glucosamine <=> ADP + N-Acetyl-D-glucosamine 6-phosphate (R01201, EC 2.7.1.59). Catalysed by N-acetylglucosamine kinase: Smlt4435.
- O-Acetyl-L-serine + Hydrogen sulfide <=> L-Cysteine. O-Acetyl-L-serine + Hydrogen sulfide <=> L-Cysteine + Acetate (R00897, EC 2.5.1.47). Catalysed by cysteine synthase: cysK1 (Smlt3794), Smlt4095.
- Starch <=> D-Glucose 1-phosphate. Starch + Orthophosphate <=> Amylose + D-Glucose 1-phosphate (R02111, EC 2.4.1.1). Catalysed by 4-alpha-glucanotransferase: Smlt2758.
- D-Glucose 1-phosphate <=> D-Glucose 6-phosphate (R08639, EC 5.4.2.2). Catalysed by phosphomannomutase / phosphoglucomutase: spgM, xanA.
- Thiosulfate <=> Tetrathionate. 2 Thiosulfate + 2 Ferricytochrome c <=> Tetrathionate + 2 Ferrocytochrome c (R00029, EC 1.8.2.2). Catalysed by thiosulfate dehydrogenase: Smlt1757.
- UDP-N-acetyl-alpha-D-glucosamine <=> UDP-N-acetyl-D-mannosamine (R00420, EC 5.1.3.14). Catalysed by UDP-N-acetylglucosamine 2-epimerase (non-hydrolysing): wecB (Smlt0710).
- Hexadecanoic acid <=> Palmitoyl-CoA. ATP + Hexadecanoic acid + CoA <=> AMP + Palmitoyl-CoA + Diphosphate (R01280, EC 6.2.1.3). Catalysed by long-chain-fatty-acid---CoA ligase: fadD (Smlt2236).
- Ubiquinone + NADH + H+ => Ubiquinol + NAD+. Ubiquinone + NADH + H+ + 4 H+ <=> Ubiquinol + NAD+ + 4 H+ (R11945, EC 7.1.1.2). Catalysed by NADH-quinone oxidoreductase subunit A: nuoA (Smlt3405); NADH-quinone oxidoreductase subunit B: nuoB (Smlt3404); NADH-quinone oxidoreductase subunit C: nuoC (Smlt3403); NADH-quinone oxidoreductase subunit D: nuoD (Smlt3402); NADH-quinone oxidoreductase subunit E: nuoE (Smlt3401); NADH-quinone oxidoreductase subunit F: nuoF (Smlt3400); NADH-quinone oxidoreductase subunit G: nuoG (Smlt3399); NADH-quinone oxidoreductase subunit H: nuoH (Smlt3398); NADH-quinone oxidoreductase subunit I: nuoI (Smlt3397); NADH-quinone oxidoreductase subunit J: nuoJ (Smlt3396); NADH-quinone oxidoreductase subunit K: nuoK (Smlt3395); NADH-quinone oxidoreductase subunit L: nuoL (Smlt3394); NADH-quinone oxidoreductase subunit M: nuoM (Smlt3393); NADH-quinone oxidoreductase subunit N: nuoN (Smlt3392).
- D-Ribose 5-phosphate <=> 5-Phospho-alpha-D-ribose 1-diphosphate. ATP + D-Ribose 5-phosphate <=> AMP + 5-Phospho-alpha-D-ribose 1-diphosphate (R01049, EC 2.7.6.1). Catalysed by ribose-phosphate pyrophosphokinase: prs (Smlt0875).
- 2-Oxoadipate <=> Glutaryl-CoA. 2-Oxoadipate + CoA + NAD+ <=> Glutaryl-CoA + CO2 + NADH + H+ (R01933, EC 1.2.1.-). Catalysed by dihydrolipoyl dehydrogenase: odhL, lpdA; 2-oxoglutarate dehydrogenase E2 component (dihydrolipoamide succinyltransferase): sucB.
- Malonyl-[acyl-carrier protein] + Hexadecanoyl-[acp] <=> 3-Oxostearoyl-[acp]. Hexadecanoyl-[acp] + Malonyl-[acyl-carrier protein] <=> 3-Oxostearoyl-[acp] + Acyl-carrier protein + CO2 (R07762, EC 2.3.1.179, 2.3.1.41). Catalysed by 3-oxoacyl-[acyl-carrier-protein] synthase I: fabB, Smlt4559; 3-oxoacyl-[acyl-carrier-protein] synthase II: fabF, Smlt4556.
- 3-Oxostearoyl-[acp] <=> (3R)-3-Hydroxyoctadecanoyl-[acyl-carrier protein]. 3-Oxostearoyl-[acp] + NADPH + H+ <=> (3R)-3-Hydroxyoctadecanoyl-[acyl-carrier protein] + NADP+ (R07763, EC 1.1.1.100). Catalysed by 3-oxoacyl-[acyl-carrier protein] reductase: fabG, Smlt2216, Smlt2604, Smlt2696, Smlt3653, Smlt4462.
- (3R)-3-Hydroxyoctadecanoyl-[acyl-carrier protein] <=> (2E)-Octadecenoyl-[acp]. (3R)-3-Hydroxyoctadecanoyl-[acyl-carrier protein] <=> (2E)-Octadecenoyl-[acp] + H2O (R07764, EC 2.3.1.-, 4.2.1.-). Catalysed by 3-hydroxyacyl-[acyl-carrier-protein] dehydratase: fabZ.
- Retinol <=> Retinal. Retinol + NAD+ <=> Retinal + NADH + H+ (R02124, EC 1.1.1.1). Catalysed by S-(hydroxymethyl)glutathione dehydrogenase / alcohol dehydrogenase: adhC (Smlt3978).
- CoA <=> Acyl-carrier protein. CoA + Apo-[acyl-carrier protein] <=> Adenosine 3',5'-bisphosphate + Acyl-carrier protein (R01625, EC 2.7.8.-). Catalysed by 4'-phosphopantetheinyl transferase: hetI (Smlt4617).
- Pantetheine 4'-phosphate <=> Dephospho-CoA. Dephospho-CoA + H2O <=> Pantetheine 4'-phosphate + AMP (R03036, EC 3.6.1.9). Catalysed by nucleoside triphosphate diphosphatase: Smlt3663.
- Acetoacetyl-CoA <=> Acetoacetate. Succinyl-CoA + Acetoacetate <=> Succinate + Acetoacetyl-CoA (R00410, EC 2.8.3.5). Catalysed by 3-oxoacid CoA-transferase subunit A: lpsI (Smlt0655); 3-oxoacid CoA-transferase subunit B: lpsJ (Smlt0656).
- (S)-3-Hydroxybutanoyl-CoA <=> (R)-3-Hydroxybutanoyl-CoA (R03276, EC 5.1.2.3). Catalysed by 3-hydroxyacyl-CoA dehydrogenase / enoyl-CoA hydratase / 3-hydroxybutyryl-CoA epimerase: Smlt3556.
- (R)-3-Hydroxybutanoyl-CoA <=> Poly-beta-hydroxybutyrate. n (R)-3-Hydroxybutanoyl-CoA <=> Poly-beta-hydroxybutyrate + n CoA (R04254, EC 2.3.1.304). Catalysed by poly[(R)-3-hydroxyalkanoate] polymerase subunit PhaC: phaC (Smlt2964); poly[(R)-3-hydroxyalkanoate] polymerase subunit PhaE: phaE (Smlt2965).
- Poly-beta-hydroxybutyrate <=> (R)-3-((R)-3-Hydroxybutanoyloxy)butanoate. Poly-beta-hydroxybutyrate + H2O <=> Poly[(R)-3-hydroxybutanoate]x + (R)-3-((R)-3-Hydroxybutanoyloxy)butanoate (R05118, EC 3.1.1.75). Catalysed by poly(3-hydroxybutyrate) depolymerase: Smlt1486.
- Crotonoyl-CoA <=> Butanoyl-CoA. Butanoyl-CoA + NAD+ <=> Crotonoyl-CoA + NADH + H+ (R01171, EC 1.3.1.44). Catalysed by enoyl-[acyl-carrier protein] reductase / trans-2-enoyl-CoA reductase (NAD+): Smlt2015.
- 3-Oxopropanoate <=> beta-Alanine. L-Alanine + 3-Oxopropanoate <=> Pyruvate + beta-Alanine (R00907, EC 2.6.1.18). Catalysed by beta-alanine--pyruvate transaminase: aptA (Smlt1570).
- 3-Oxopropanoate <=> beta-Alanine. beta-Alanine + 2-Oxoglutarate <=> 3-Oxopropanoate + L-Glutamate (R00908, EC 2.6.1.19). Catalysed by 4-aminobutyrate aminotransferase / (S)-3-amino-2-methylpropionate transaminase / 5-aminovalerate transaminase: dat.
- Propanoyl-CoA <=> 2-Methylacetoacetyl-CoA. Propanoyl-CoA + Acetyl-CoA <=> CoA + 2-Methylacetoacetyl-CoA (R00927, EC 2.3.1.16). Catalysed by acetyl-CoA acyltransferase: Smlt2051.
- Propanoyl-CoA <=> Enzyme N6-(S-propyldihydrolipoyl)lysine. Propanoyl-CoA + Enzyme N6-(dihydrolipoyl)lysine <=> CoA + Enzyme N6-(S-propyldihydrolipoyl)lysine (R10998, EC 2.3.1.168). Catalysed by 2-oxoisovalerate dehydrogenase E2 component (dihydrolipoyl transacylase): Smlt4341.
- 2,5-Dichloro-4-oxohex-2-enedioate <=> 2,5-Dichloro-carboxymethylenebut-2-en-4-olide. 2,5-Dichloro-carboxymethylenebut-2-en-4-olide + H2O <=> 2,5-Dichloro-4-oxohex-2-enedioate (R06835, EC 3.1.1.45). Catalysed by carboxymethylenebutenolidase: clcD (Smlt3439).
- L-Glutamate <=> L-Glutamine. L-Glutamine + H2O <=> L-Glutamate + Ammonia (R00256, EC 6.3.5.5). Catalysed by carbamoyl-phosphate synthase large subunit: carB; carbamoyl-phosphate synthase small subunit: carA.
- 2-Oxoglutaramate <=> 2-Oxoglutarate. 2-Oxoglutaramate + H2O <=> 2-Oxoglutarate + Ammonia (R00269, EC 3.5.1.3). Catalysed by omega-amidase: Smlt3266.
- 2-Oxoglutarate <=> L-Glutamate. 2 L-Glutamate + NADP+ <=> L-Glutamine + 2-Oxoglutarate + NADPH + H+ (R00114, EC 1.4.1.13). Catalysed by glutamate synthase (NADPH) large chain: gltB; glutamate synthase (NADPH) small chain: gltD.
- L-Glutamate <=> (S)-1-Pyrroline-5-carboxylate. (S)-1-Pyrroline-5-carboxylate + NAD+ + 2 H2O <=> L-Glutamate + NADH + H+ (R00707, EC 1.2.1.88). Catalysed by RHH-type transcriptional regulator, proline utilization regulon repressor / proline dehydrogenase / delta 1-pyrroline-5-carboxylate dehydrogenase: putA.
- 2-Oxoglutarate <=> L-Glutamate. L-Glutamate + NAD+ + H2O <=> 2-Oxoglutarate + Ammonia + NADH + H+ (R00243, EC 1.4.1.2). Catalysed by glutamate dehydrogenase: Smlt3167.
- Glyoxylate <=> Glycolate. Glycolate + NADP+ <=> Glyoxylate + NADPH + H+ (R00465, EC 1.1.1.79). Catalysed by glyoxylate/hydroxypyruvate/2-ketogluconate reductase: Smlt3428.
- L-erythro-4-Hydroxyglutamate <=> L-1-Pyrroline-3-hydroxy-5-carboxylate. L-1-Pyrroline-3-hydroxy-5-carboxylate + NAD+ + 2 H2O <=> L-erythro-4-Hydroxyglutamate + NADH + H+ (R04444, EC 1.2.1.88). Catalysed by RHH-type transcriptional regulator, proline utilization regulon repressor / proline dehydrogenase / delta 1-pyrroline-5-carboxylate dehydrogenase: putA.
- L-erythro-4-Hydroxyglutamate <=> L-1-Pyrroline-3-hydroxy-5-carboxylate. L-1-Pyrroline-3-hydroxy-5-carboxylate + NADP+ + 2 H2O <=> L-erythro-4-Hydroxyglutamate + NADPH + H+ (R04445, EC 1.2.1.88). Catalysed by RHH-type transcriptional regulator, proline utilization regulon repressor / proline dehydrogenase / delta 1-pyrroline-5-carboxylate dehydrogenase: putA.
- L-erythro-4-Hydroxyglutamate <=> L-4-Hydroxyglutamate semialdehyde. L-erythro-4-Hydroxyglutamate + NADH + H+ <=> L-4-Hydroxyglutamate semialdehyde + NAD+ + H2O (R05051, EC 1.2.1.88). Catalysed by RHH-type transcriptional regulator, proline utilization regulon repressor / proline dehydrogenase / delta 1-pyrroline-5-carboxylate dehydrogenase: putA.
- Pyridoxine <=> Pyridoxine phosphate. ATP + Pyridoxine <=> ADP + Pyridoxine phosphate (R01909, EC 2.7.1.35). Catalysed by pyridoxine kinase: pdxK (Smlt1997).
- Hydroxypyruvate <=> 2-Hydroxy-3-oxopropanoate (R01394, EC 5.3.1.22). Catalysed by hydroxypyruvate isomerase: Smlt1188.
- Glycine <=> L-2-Amino-3-oxobutanoic acid. Acetyl-CoA + Glycine <=> CoA + L-2-Amino-3-oxobutanoic acid (R00371, EC 2.3.1.29). Catalysed by glycine C-acetyltransferase: kbl (Smlt0959).
- L-Threonine <=> L-2-Amino-3-oxobutanoic acid. L-Threonine + NAD+ <=> L-2-Amino-3-oxobutanoic acid + NADH + H+ (R01465, EC 1.1.1.103). Catalysed by threonine 3-dehydrogenase: tdh (Smlt0961).
- Pyruvate <=> (S)-Lactate. (S)-Lactate + 2 Ferricytochrome c <=> Pyruvate + 2 Ferrocytochrome c + 2 H+ (R00196, EC 1.1.2.3). Catalysed by L-lactate dehydrogenase (cytochrome): lctD (Smlt2908).
- Acetate <=> Acetyl adenylate. ATP + Acetate <=> Diphosphate + Acetyl adenylate (R00316, EC 6.2.1.1). Catalysed by acetyl-CoA synthetase: acsA.
- Acetyl adenylate <=> Acetyl-CoA. Acetyl adenylate + CoA <=> AMP + Acetyl-CoA (R00236, EC 6.2.1.1). Catalysed by acetyl-CoA synthetase: acsA.
- (R)-Lactate <=> Methylglyoxal. (R)-Lactate <=> Methylglyoxal + H2O (R09796, EC 4.2.1.130). Catalysed by D-lactate dehydratase / protein deglycase: Smlt1840.
- Pyruvate <=> Acetyl-CoA. Pyruvate + CoA + NAD+ <=> Acetyl-CoA + CO2 + NADH + H+ (R00209, EC 1.2.1.104). Catalysed by pyruvate dehydrogenase E1 component: Smlt0490, aceE (Smlt1748); dihydrolipoyl dehydrogenase: odhL, lpdA; pyruvate dehydrogenase E2 component (dihydrolipoyllysine-residue acetyltransferase): pdhB (Smlt4121).
- Pyruvate <=> (R)-Lactate. (R)-Lactate + NAD+ <=> Pyruvate + NADH + H+ (R00704, EC 1.1.1.28). Catalysed by D-lactate dehydrogenase (quinone): dld (Smlt2907); D-lactate dehydrogenase: ldhA (Smlt1351).
- Pyruvate <=> L-Cysteine. L-Cysteine + H2O <=> Hydrogen sulfide + Pyruvate + Ammonia (R00782, EC 4.4.1.1). Catalysed by cystathionine gamma-lyase: mtcC.
- L-Cystine <=> Thiocysteine. L-Cystine + H2O <=> Pyruvate + Ammonia + Thiocysteine (R02408, EC 4.4.1.1). Catalysed by cystathionine gamma-lyase: mtcC.
- D-Alanine <=> D-Alanyl-D-alanine. ATP + 2 D-Alanine <=> ADP + Orthophosphate + D-Alanyl-D-alanine (R01150, EC 6.3.2.4). Catalysed by D-alanine-D-alanine ligase: ddlA (Smlt0211), ddlB (Smlt0757).
- Pyruvate <=> Mercaptopyruvate. Mercaptopyruvate + Thioredoxin <=> Hydrogen sulfide + Pyruvate + Thioredoxin disulfide (R03105, EC 2.8.1.2). Catalysed by thiosulfate/3-mercaptopyruvate sulfurtransferase: Smlt1561.
- L-Cysteine <=> D-Cysteine (R00903, EC 5.1.1.10). Catalysed by amino-acid racemase: Smlt3366.
- Pyruvate <=> Acetate. Pyruvate + Ubiquinone + H2O <=> Acetate + Ubiquinol + CO2 (R03145, EC 1.2.5.1). Catalysed by pyruvate dehydrogenase (quinone): poxB (Smlt3737).
- Pyruvate <=> (R)-Lactate. (R)-Lactate + Quinone <=> Pyruvate + Hydroquinone (R11591, EC 1.1.5.12). Catalysed by D-lactate dehydrogenase (quinone): dld.
- Phosphoenolpyruvate <=> Pyruvate. Nucleoside triphosphate + Pyruvate <=> NDP + Phosphoenolpyruvate (R02320, EC 2.7.1.40). Catalysed by pyruvate kinase: pykA.
- 2-Oxoglutarate <=> Succinyl-CoA. 2-Oxoglutarate + CoA + NAD+ <=> Succinyl-CoA + CO2 + NADH + H+ (R08549, EC 1.2.1.105). Catalysed by 2-oxoglutarate dehydrogenase E1 component: sucA; dihydrolipoyl dehydrogenase: odhL, lpdA; 2-oxoglutarate dehydrogenase E2 component (dihydrolipoamide succinyltransferase): sucB.
- L-Glutamine <=> D-Glutamine (R00579, EC 5.1.1.10). Catalysed by amino-acid racemase: Smlt3366.
- 5'-Methylthioadenosine <=> 5'-S-Methyl-5'-thioinosine. 5'-Methylthioadenosine + H2O <=> 5'-S-Methyl-5'-thioinosine + Ammonia (R09660, EC 3.5.4.31). Catalysed by 5-methylthioadenosine/S-adenosylhomocysteine deaminase: Smlt3315.
- 5'-S-Methyl-5'-thioinosine <=> S-Methyl-5-thio-D-ribose 1-phosphate. 5'-S-Methyl-5'-thioinosine + Orthophosphate <=> Hypoxanthine + S-Methyl-5-thio-D-ribose 1-phosphate (R09668, EC 2.4.2.44). Catalysed by 5'-methylthioinosine phosphorylase: Smlt3536.
- 2-Methylprop-2-enoyl-CoA <=> (S)-3-Hydroxyisobutyryl-CoA. 2-Methylprop-2-enoyl-CoA + H2O <=> (S)-3-Hydroxyisobutyryl-CoA (R04224, EC 4.2.1.17). Catalysed by 3-hydroxyacyl-CoA dehydrogenase / enoyl-CoA hydratase / 3-hydroxybutyryl-CoA epimerase: Smlt3556.
- (S)-3-Hydroxyisobutyrate <=> (S)-Methylmalonate semialdehyde. (S)-3-Hydroxyisobutyrate + NAD+ <=> (S)-Methylmalonate semialdehyde + NADH + H+ (R05066, EC 1.1.1.31). Catalysed by 3-hydroxyisobutyrate dehydrogenase: mmsB (Smlt0268).
- (S)-Methylmalonate semialdehyde <=> Propanoyl-CoA. (S)-Methylmalonate semialdehyde + CoA + NAD+ <=> Propanoyl-CoA + CO2 + NADH + H+ (R00935, EC 1.2.1.27). Catalysed by malonate-semialdehyde dehydrogenase (acetylating) / methylmalonate-semialdehyde dehydrogenase: Smlt0264.
- (S)-Methylmalonate semialdehyde <=> L-3-Aminoisobutanoate. L-Alanine + (S)-Methylmalonate semialdehyde <=> Pyruvate + L-3-Aminoisobutanoate (R04187, EC 2.6.1.18). Catalysed by beta-alanine--pyruvate transaminase: aptA.
- (S)-Methylmalonate semialdehyde <=> L-3-Aminoisobutanoate. L-3-Aminoisobutanoate + 2-Oxoglutarate <=> (S)-Methylmalonate semialdehyde + L-Glutamate (R04188, EC 2.6.1.22). Catalysed by 4-aminobutyrate aminotransferase / (S)-3-amino-2-methylpropionate transaminase / 5-aminovalerate transaminase: dat.
- 2-Methylpropanoyl-CoA <=> [Dihydrolipoyllysine-residue (2-methylpropanoyl)transferase] S-(2-methylpropanoyl)dihydrolipoyllysine. 2-Methylpropanoyl-CoA + Enzyme N6-(dihydrolipoyl)lysine <=> CoA + [Dihydrolipoyllysine-residue (2-methylpropanoyl)transferase] S-(2-methylpropanoyl)dihydrolipoyllysine (R02662, EC 2.3.1.168). Catalysed by 2-oxoisovalerate dehydrogenase E2 component (dihydrolipoyl transacylase): Smlt4341.
- (9Z,12Z,15Z)-Octadecatrienoic acid <=> Phosphatidylcholine. Phosphatidylcholine + H2O <=> 1-Acyl-sn-glycero-3-phosphocholine + (9Z,12Z,15Z)-Octadecatrienoic acid (R07859, EC 3.1.1.4). Catalysed by phospholipase A1/A2: Smlt3218.
- (9Z,12Z,15Z)-Octadecatrienoic acid <=> Phosphatidylcholine. Phosphatidylcholine + H2O <=> 2-Acyl-sn-glycero-3-phosphocholine + (9Z,12Z,15Z)-Octadecatrienoic acid (R07860, EC 3.1.1.32). Catalysed by phospholipase A1/A2: Smlt3218.
- D-Phenylalanine <=> Phenylpyruvate. D-Phenylalanine + H2O + Quinone <=> Phenylpyruvate + Ammonia + Hydroquinone (R01374, EC 1.4.5.1). Catalysed by D-amino-acid dehydrogenase: Smlt0567, Smlt3457.
- Phenylpyruvate <=> 2-Hydroxyphenylacetate. Phenylpyruvate + Oxygen <=> 2-Hydroxyphenylacetate + CO2 (R01372, EC 1.13.11.27). Catalysed by 4-hydroxyphenylpyruvate dioxygenase: Smlt4330.
- 2-Phenylacetamide <=> Phenylacetic acid. 2-Phenylacetamide + H2O <=> Phenylacetic acid + Ammonia (R02540, EC 3.5.1.4). Catalysed by amidase: Smlt0940.
- 3-Fumarylpyruvate <=> Fumarate + Pyruvate. 3-Fumarylpyruvate + H2O <=> Fumarate + Pyruvate (R01085, EC 3.7.1.20). Catalysed by fumarylpyruvate hydrolase: Smlt3781.
- L-Phenylalanine <=> L-Tyrosine. Tetrahydrobiopterin + L-Phenylalanine + Oxygen <=> Dihydrobiopterin + L-Tyrosine + H2O (R01795, EC 1.14.16.1). Catalysed by phenylalanine-4-hydroxylase: phhA (Smlt0077).
- Mandelonitrile <=> Prunasin. Prunasin + H2O <=> Mandelonitrile + D-Glucose (R02558, EC 3.2.1.21). Catalysed by beta-glucosidase: bglX (Smlt0449), Smlt2569, cgb (Smlt2919).
- Prunasin <=> Amygdalin. Prunasin + D-Glucose <=> Amygdalin + H2O (R02985, EC 3.2.1.21). Catalysed by beta-glucosidase: bglX, Smlt2569, cgb.
- Quercetin <=> Isoquercitrin. Isoquercitrin + H2O <=> Quercetin + beta-D-Glucose (R13065, EC 3.2.1.21). Catalysed by beta-glucosidase: bglX, Smlt2569, cgb.
- Itaconate <=> Itaconyl-CoA. ATP + Itaconate + CoA <=> ADP + Orthophosphate + Itaconyl-CoA (R02404, EC 6.2.1.5). Catalysed by succinyl-CoA synthetase alpha subunit: sucD; succinyl-CoA synthetase beta subunit: sucC.
- D-Fructose 6-phosphate <=> D-Fructose 1,6-bisphosphate. Diphosphate + D-Fructose 6-phosphate <=> Orthophosphate + D-Fructose 1,6-bisphosphate (R00764, EC 2.7.1.90). Catalysed by ATP-dependent phosphofructokinase / diphosphate-dependent phosphofructokinase: Smlt3887.
- GTP <=> GMP. GTP + H2O <=> GMP + Diphosphate (R00426, EC 3.6.1.9). Catalysed by nucleoside triphosphate diphosphatase: Smlt3663.
- GTP <=> Guanosine 3'-diphosphate 5'-triphosphate. ATP + GTP <=> AMP + Guanosine 3'-diphosphate 5'-triphosphate (R00429, EC 2.7.6.5). Catalysed by GTP pyrophosphokinase: relA (Smlt3685); GTP diphosphokinase / guanosine-3',5'-bis(diphosphate) 3'-diphosphatase: spoT (Smlt3840).
- Guanosine 3'-diphosphate 5'-triphosphate <=> Guanosine 3',5'-bis(diphosphate). Guanosine 3'-diphosphate 5'-triphosphate + H2O <=> Guanosine 3',5'-bis(diphosphate) + Orthophosphate (R03409, EC 3.6.1.11, 3.6.1.40). Catalysed by exopolyphosphatase / guanosine-5'-triphosphate,3'-diphosphate pyrophosphatase: ppx (Smlt0975).
- Guanosine 3',5'-bis(diphosphate) <=> GDP. Guanosine 3',5'-bis(diphosphate) + H2O <=> GDP + Diphosphate (R00336, EC 3.1.7.2). Catalysed by GTP diphosphokinase / guanosine-3',5'-bis(diphosphate) 3'-diphosphatase: spoT.
- GDP <=> GTP. GTP + Pyruvate <=> GDP + Phosphoenolpyruvate (R00430, EC 2.7.1.40). Catalysed by pyruvate kinase: pykA.
- GTP <=> 3',5'-Cyclic GMP. GTP <=> 3',5'-Cyclic GMP + Diphosphate (R00434, EC 4.6.1.1). Catalysed by adenylate cyclase: Smlt3540.
- Guanine <=> GMP. GMP + Diphosphate <=> Guanine + 5-Phospho-alpha-D-ribose 1-diphosphate (R01229, EC 2.4.2.8). Catalysed by hypoxanthine phosphoribosyltransferase: hpt (Smlt3537).
- Xanthine <=> Xanthosine 5'-phosphate. Xanthosine 5'-phosphate + Diphosphate <=> Xanthine + 5-Phospho-alpha-D-ribose 1-diphosphate (R02142, EC 2.4.2.8). Catalysed by hypoxanthine phosphoribosyltransferase: hpt.
- Xanthosine 5'-phosphate <=> Xanthosine. Xanthosine 5'-phosphate + H2O <=> Xanthosine + Orthophosphate (R02719, EC 3.1.3.5). Catalysed by 5'-nucleotidase: Smlt3165; 5'/3'-nucleotidase: surE.
- dGTP <=> dGMP. dGTP + H2O <=> dGMP + Diphosphate (R01855, EC 3.6.1.-). Catalysed by XTP/dITP diphosphohydrolase: Smlt3857.
- Deoxyguanosine <=> dGMP. dGMP + H2O <=> Deoxyguanosine + Orthophosphate (R01968, EC 3.1.3.5). Catalysed by 5'-nucleotidase: Smlt3165; 5'/3'-nucleotidase: surE.
- Dihydrofolate <=> Folate. Dihydrofolate + NAD+ <=> Folate + NADH + H+ (R02235, EC 1.5.1.3). Catalysed by dihydrofolate reductase: folA.
- Folate <=> Tetrahydrofolate. Tetrahydrofolate + 2 NAD+ <=> Folate + 2 NADH + 2 H+ (R00937, EC 1.5.1.3). Catalysed by dihydrofolate reductase: folA.
- Tetrahydrofolate <=> 10-Formyltetrahydrofolate. 10-Formyltetrahydrofolate + H2O <=> Formate + Tetrahydrofolate (R00944, EC 3.5.1.10). Catalysed by formyltetrahydrofolate deformylase: Smlt0255.
- Folinic acid <=> 5,10-Methenyltetrahydrofolate. ATP + Folinic acid + H+ <=> ADP + Orthophosphate + 5,10-Methenyltetrahydrofolate (R02301, EC 6.3.3.2). Catalysed by 5-formyltetrahydrofolate cyclo-ligase: Smlt3866.
